One subsystem of AGORA2 Escherichia coli P0305260 8, a genome-scale metabolic model of Escherichia coli P0305260 8, version 2.01: 27 reactions and 17 genes.

reaction | equation | compartment | EC | gene rule | PMID
oxidoreductase | 2-Octaprenyl-3-methyl-6-methoxy-1,4-benzoquinone + NADPH + O2 → H2O + NADP+ + 2-Octaprenyl-3-methyl-5-hydroxy-6-methoxy-1,4-benzoquinone | cytosol | 1.14.13.- | 1116082.3.807_16.peg | -
3-demethylubiquinone-9 3-o-methyltransferase | S-Adenosyl-L-methionine + 2-Octaprenyl-3-methyl-5-hydroxy-6-methoxy-1,4-benzoquinone ⇌ S-Adenosyl-L-homocysteine + Ubiquinone-8 | cytosol | 2.1.1.64 | 1116082.3.2509_11.peg or 1116082.3.2509_11.peg | -
S-adenosylmethione,2-demthylmenaquinone methyltransferase (menaquinone 7) | S-Adenosyl-L-homocysteine + Menaquinol 7 + NADP+ → 2-Demethylmenaquinone 7 + S-Adenosyl-L-methionine + NADPH | cytosol | - | - | -
1,4-dihydroxy-2-naphthoate polyprenyltransferase | 2-Demethylmenaquinone 7 + CO2 + NADH + Diphosphate → 1,4-Dihydroxy-2-naphthoate + all-trans-Heptaprenyl diphosphate + NAD+ | cytosol | 2.5.1.74 | - | -
1,4-dihydroxy-2-naphthoate octaprenyltransferase | 1,4-Dihydroxy-2-naphthoate + all-trans-Octaprenyl diphosphate → 2-Demethylmenaquinone 8 + CO2 + H+ + Diphosphate | cytosol | - | 1116082.3.4293.peg | -
S-adenosylmethione:2-demthylmenaquinone methyltransferase (menaquinone 8) | 2-Demethylmenaquinone 8 + S-Adenosyl-L-methionine ⇌ S-Adenosyl-L-homocysteine + H+ + Menaquinone 8 | cytosol | - | 1116082.3.4192.peg | -
1,4-dihydroxy-2-naphthoate octaprenyltransferase | 1,4-Dihydroxy-2-naphthoate + H+ + all-trans-Octaprenyl diphosphate → 2-Demethylmenaquinol 8 + CO2 + Diphosphate | cytosol | 2.5.1.74 | - | -
S-adenosylmethione:2-demthylmenaquinole methyltransferase (menaquinone 8) | 2-Demethylmenaquinol 8 + S-Adenosyl-L-methionine → S-Adenosyl-L-homocysteine + H+ + Menaquinol 8 | cytosol | 2.1.1.163 | - | -
3-Dimethylubiquinonol 3-methyltransferase | 2-Octaprenyl-3-methyl-5-hydroxy-6-methoxy-1,4-benzoquinol + S-Adenosyl-L-methionine → S-Adenosyl-L-homocysteine + H+ + Ubiquinol-8 | cytosol | 2.1.1.64 | - | -
2-octaprenyl-6-hydroxyphenol methylase | 2-Octaprenyl-6-hydroxyphenol + S-Adenosyl-L-methionine → 2-Octaprenyl-6-methoxyphenol + S-Adenosyl-L-homocysteine + H+ | cytosol | 2.1.1.222, 2.1.1.64 | 1116082.3.2509_11.peg or 1116082.3.2509_11.peg | -
2-octaprenyl-6-methoxyphenol hydroxylase | 2-Octaprenyl-6-methoxyphenol + O2 → 2-Octaprenyl-6-methoxy-1,4-benzoquinone + H2O | cytosol | 1.14.13.- | 1116082.3.3171.peg | -
2-octaprenyl-6-methoxyphenol hydroxylase (anaerobic) | 2-Octaprenyl-6-methoxyphenol + 2 ATP + 3 H2O + NAD+ → 2-Octaprenyl-6-methoxy-1,4-benzoquinol + 2 ADP + 3 H+ + NADH + 2 phosphate | cytosol | 1.14.13.- | - | -
2-Octaprenyl-6-methoxy-benzoquinol methylase | 2-Octaprenyl-6-methoxy-1,4-benzoquinol + S-Adenosyl-L-methionine → 2-Octaprenyl-3-methyl-6-methoxy- 1,4-benzoquinol + S-Adenosyl-L-homocysteine + H+ | cytosol | 2.1.1.201 | - | -
2-Octaprenyl-3-methyl-6-methoxy-1,4-benzoquinol hydroxylase (anaerobic) | 2-Octaprenyl-3-methyl-6-methoxy- 1,4-benzoquinol + 2 ATP + 3 H2O + NAD+ → 2-Octaprenyl-3-methyl-5-hydroxy-6-methoxy-1,4-benzoquinol + 2 ADP + 3 H+ + NADH + 2 phosphate | cytosol | 1.14.13.- | - | -
Chorismate pyruvate lyase | chorismate → 4-hydroxybenzoate + Pyruvate | cytosol | 4.1.3.40 | 1116082.3.4395_1.peg | -
Hydroxybenzoate octaprenyltransferase | 4-hydroxybenzoate + all-trans-Octaprenyl diphosphate → 3-Octaprenyl-4-hydroxybenzoate + Diphosphate | cytosol | 2.5.1.39 | 1116082.3.4396_4.peg | -
Octaprenyl-hydroxybenzoate decarboxylase | 3-Octaprenyl-4-hydroxybenzoate + H+ → 2-Octaprenylphenol + CO2 | cytosol | 4.1.1.- | 1116082.3.4200_6.peg | -
2-Octaprenylphenol hydroxylase (anaerobic) | 2-Octaprenylphenol + 2 ATP + 3 H2O + NAD+ → 2-Octaprenyl-6-hydroxyphenol + 2 ADP + 3 H+ + NADH + 2 phosphate | cytosol | - | - | -
2 succinyl 6 hydroxy 2 4 cyclohexadiene 1 carboxylate synthase | 2-Oxoglutarate + H+ + Isochorismate ⇌ 2-Succinyl-6-hydroxy-2,4-cyclohexadiene-1-carboxylate + CO2 + Pyruvate | cytosol | 4.2.99.20, 2.2.1.9 | - | -
O-succinylbenzoate-CoA synthase | 2-Succinyl-6-hydroxy-2,4-cyclohexadiene-1-carboxylate → H2O + o-Succinylbenzoate | cytosol | 4.2.1.- | 1116082.3.2542.peg | -
o-succinylbenzoate-CoA ligase | ATP + CoA + o-Succinylbenzoate → AMP + Diphosphate + O-Succinylbenzoyl-CoA | cytosol | 6.2.1.26 | 1116082.3.2541.peg | -
1,4-dihydroxy-2-naphthoyl-CoA synthase | H+ + O-Succinylbenzoyl-CoA → 1,4-Dihydroxy-2-naphthoyl-CoA + H2O | cytosol | - | ECP03052608_RS10395 | -
1,4-dihydroxy-2-naphthoyl-CoA hydrolase | 1,4-Dihydroxy-2-naphthoyl-CoA + H2O → CoA + 1,4-Dihydroxy-2-naphthoate + H+ | cytosol | - | 1116082.3.1974.peg | -
naphthoate synthase | O-Succinylbenzoyl-CoA → CoA + 1,4-Dihydroxy-2-naphthoate | cytosol | 4.1.3.36 | 1116082.3.2543.peg | -
isochorismate synthase | chorismate ⇌ Isochorismate | cytosol | 5.4.99.6 | 1116082.3.736.peg or 1116082.3.2546.peg | -
2-succinyl-5-enolpyruvyl-6-hydroxy-3-cyclohexene-1-carboxylic-acid synthase | 2-Oxoglutarate + H+ + Isochorismate → 2-Succinyl-5-enolpyruvyl-6-hydroxy-3-cyclohexene-1-carboxylate + CO2 | cytosol | 2.2.1.9 | 1116082.3.2545.peg | -
2-succinyl-6-hydroxy-2,4-cyclohexadiene-1-carboxylate synthase | 2-Succinyl-5-enolpyruvyl-6-hydroxy-3-cyclohexene-1-carboxylate → 2-Succinyl-6-hydroxy-2,4-cyclohexadiene-1-carboxylate + Pyruvate | cytosol | 4.2.99.20 | 1116082.3.2544.peg | -

Genes: 1116082.3.807_16.peg, 1116082.3.3171.peg, 1116082.3.4192.peg, 1116082.3.4395_1.peg, 1116082.3.4293.peg, ECP03052608_RS10395, 1116082.3.2509_11.peg, 1116082.3.4396_4.peg, 1116082.3.736.peg, 1116082.3.2546.peg, 1116082.3.1974.peg, 1116082.3.2543.peg, 1116082.3.4200_6.peg, 1116082.3.2545.peg, 1116082.3.2544.peg, 1116082.3.2541.peg, 1116082.3.2542.peg

Subsystem: Ubiquinone and other terpenoid-quinone biosynthesis